A KEGG organism pathway
Organism: Streptomyces sp. S6 (Prokaryotes > Bacteria > Actinomycetota > Streptomyces)
Projected from a reference pathway through KEGG orthologs, so not all of it need apply to this organism.

## Reaction sequence 1
(1) D-Fructose 6-phosphate + D-Glyceraldehyde 3-phosphate <=> D-Erythrose 4-phosphate + D-Xylulose 5-phosphate (R01067, EC 2.2.1.1). Catalysed by transketolase: EQG64_06335, EQG64_31560.
(2) D-Erythrose 4-phosphate + D-Fructose 6-phosphate <=> Sedoheptulose 7-phosphate + D-Glyceraldehyde 3-phosphate. Sedoheptulose 7-phosphate + D-Glyceraldehyde 3-phosphate <=> D-Erythrose 4-phosphate + D-Fructose 6-phosphate (R08575, EC 2.2.1.2). Catalysed by transaldolase: tal (EQG64_06340), EQG64_25610.
(3) Sedoheptulose 7-phosphate + D-Glyceraldehyde 3-phosphate <=> D-Ribose 5-phosphate + D-Xylulose 5-phosphate (R01641, EC 2.2.1.1). Catalysed by transketolase: EQG64_06335, EQG64_31560.
(4) D-Xylulose 5-phosphate <=> D-Ribulose 5-phosphate. D-Ribulose 5-phosphate <=> D-Xylulose 5-phosphate (R01529, EC 5.1.3.1). Catalysed by ribulose-phosphate 3-epimerase: rpe (EQG64_03890).
(5) D-Ribulose 5-phosphate <=> D-Ribose 5-phosphate. D-Ribose 5-phosphate <=> D-Ribulose 5-phosphate (R01056, EC 5.3.1.6). Catalysed by ribose 5-phosphate isomerase B: EQG64_10005.

## Reaction sequence 2 (genes listed for only part of it)
(1) beta-D-Glucose 6-phosphate => D-Glucono-1,5-lactone 6-phosphate. beta-D-Glucose 6-phosphate + NADP+ <=> D-Glucono-1,5-lactone 6-phosphate + NADPH + H+ (R02736, EC 1.1.1.363, 1.1.1.49). Catalysed by glucose-6-phosphate 1-dehydrogenase: EQG64_06345. Alternatively: beta-D-Glucose 6-phosphate + NAD+ <=> D-Glucono-1,5-lactone 6-phosphate + NADH + H+ (R10907, EC 1.1.1.363). Catalysed by glucose-6-phosphate 1-dehydrogenase: EQG64_06345.
(2) D-Glucono-1,5-lactone 6-phosphate => 6-Phospho-D-gluconate. Reaction R02035. No gene is listed for this step.
(3) 6-Phospho-D-gluconate => D-Ribulose 5-phosphate. 6-Phospho-D-gluconate + NADP+ <=> D-Ribulose 5-phosphate + CO2 + NADPH + H+ (R01528, EC 1.1.1.44). Catalysed by 6-phosphogluconate dehydrogenase: gnd (EQG64_17160). Alternatively: 6-Phospho-D-gluconate + NAD+ <=> D-Ribulose 5-phosphate + CO2 + NADH + H+ (R10221, EC 1.1.1.343). Catalysed by 6-phosphogluconate dehydrogenase: gnd.
(4) D-Ribulose 5-phosphate <=> D-Xylulose 5-phosphate. Reaction R01529 (rpe), as in step 4 of reaction sequence 1.
(5) From the product of step 3: D-Ribulose 5-phosphate <=> D-Ribose 5-phosphate. Reaction R01056 (EQG64_10005), as in step 5 of reaction sequence 1.
(6) D-Ribose 5-phosphate + D-Xylulose 5-phosphate <=> Sedoheptulose 7-phosphate + D-Glyceraldehyde 3-phosphate. Reaction R01641 (EQG64_06335, EQG64_31560), as in step 3 of reaction sequence 1.
(7) Sedoheptulose 7-phosphate + D-Glyceraldehyde 3-phosphate <=> D-Erythrose 4-phosphate + D-Fructose 6-phosphate. Reaction R08575 (tal, EQG64_25610), as in step 2 of reaction sequence 1.
(8) D-Erythrose 4-phosphate + D-Xylulose 5-phosphate <=> D-Fructose 6-phosphate + D-Glyceraldehyde 3-phosphate. Reaction R01067 (EQG64_06335, EQG64_31560), as in step 1 of reaction sequence 1.
(9) D-Fructose 6-phosphate <=> alpha-D-Glucose 6-phosphate. alpha-D-Glucose 6-phosphate <=> D-Fructose 6-phosphate (R13199, EC 5.3.1.9). Catalysed by glucose-6-phosphate isomerase: EQG64_06380.
(10) alpha-D-Glucose 6-phosphate <=> beta-D-Glucose 6-phosphate (R02739, EC 5.3.1.9). Catalysed by glucose-6-phosphate isomerase: EQG64_06380.

## Reaction sequence 3 (genes listed for only part of it)
(1) D-Ribulose 5-phosphate + Formaldehyde <=> D-arabino-Hex-3-ulose 6-phosphate. Reaction R05338. No gene is listed for this step.
(2) D-arabino-Hex-3-ulose 6-phosphate <=> D-Fructose 6-phosphate. Reaction R05339. No gene is listed for this step.
(3) D-Fructose 6-phosphate => D-Fructose 1,6-bisphosphate. ATP + D-Fructose 6-phosphate <=> ADP + D-Fructose 1,6-bisphosphate (R00756, EC 2.7.1.11). Catalysed by ATP-dependent phosphofructokinase / diphosphate-dependent phosphofructokinase: EQG64_25290.
(4) D-Fructose 1,6-bisphosphate <=> D-Glyceraldehyde 3-phosphate. D-Fructose 1,6-bisphosphate <=> Glycerone phosphate + D-Glyceraldehyde 3-phosphate (R01068, EC 4.1.2.13). Catalysed by fructose-bisphosphate aldolase, class II: fbaA (EQG64_15675).

## Further reactions
2-Dehydro-3-deoxy-6-phospho-D-gluconate <=> D-Glyceraldehyde 3-phosphate + Pyruvate (R05605, EC 4.1.2.14). Catalysed by 2-dehydro-3-deoxyphosphogluconate aldolase / (4S)-4-hydroxy-2-oxoglutarate aldolase: EQG64_08280.
D-Ribose 5-phosphate <=> 5-Phospho-alpha-D-ribose 1-diphosphate. ATP + D-Ribose 5-phosphate <=> AMP + 5-Phospho-alpha-D-ribose 1-diphosphate (R01049, EC 2.7.6.1). Catalysed by ribose-phosphate pyrophosphokinase: EQG64_12965.
D-Fructose 6-phosphate <=> D-Fructose 1,6-bisphosphate. Diphosphate + D-Fructose 6-phosphate <=> Orthophosphate + D-Fructose 1,6-bisphosphate (R00764, EC 2.7.1.90). Catalysed by ATP-dependent phosphofructokinase / diphosphate-dependent phosphofructokinase: EQG64_25290.
alpha-D-Glucose 6-phosphate <=> beta-D-Fructose 6-phosphate (R02740, EC 5.3.1.9). Catalysed by glucose-6-phosphate isomerase: EQG64_06380.
D-Gluconic acid => 6-Phospho-D-gluconate. ATP + D-Gluconic acid <=> ADP + 6-Phospho-D-gluconate (R01737, EC 2.7.1.12). Catalysed by gluconokinase: EQG64_05035.
D-Ribose <=> D-Ribose 5-phosphate. ATP + D-Ribose <=> ADP + D-Ribose 5-phosphate (R01051, EC 2.7.1.15). Catalysed by ribokinase: rbsK (EQG64_06900).
alpha-D-Ribose 1-phosphate <=> D-Ribose 5-phosphate (R01057, EC 5.4.2.2). Catalysed by phosphoglucomutase: EQG64_01100.
2-Deoxy-D-ribose 5-phosphate <=> D-Glyceraldehyde 3-phosphate. 2-Deoxy-D-ribose 5-phosphate <=> D-Glyceraldehyde 3-phosphate + Acetaldehyde (R01066, EC 4.1.2.4). Catalysed by deoxyribose-phosphate aldolase: deoC (EQG64_22725).
Deoxyribose <=> 2-Deoxy-D-ribose 5-phosphate. 2-Deoxy-D-ribose 5-phosphate + ADP <=> Deoxyribose + ATP (R02750, EC 2.7.1.15). Catalysed by ribokinase: rbsK.

The pathway described above: Pentose phosphate pathway - Streptomyces sp. S6
KEGG pathway stry00030
Class: Metabolism > Carbohydrate metabolism

The pentose phosphate pathway is a process of glucose turnover that produces NADPH as reducing equivalents and pentoses as essential parts of nucleotides. There are two different phases in the pathway. One is irreversible oxidative phase in which glucose-6P is converted to ribulose-5P by oxidative decarboxylation, and NADPH is generated. The other is reversible non-oxidative phase in which phosphorylated sugars are interconverted to generate xylulose-5P, ribulose-5P, and ribose-5P. Phosphoribosyl pyrophosphate (PRPP) formed from ribose-5P is an activated compound used in the biosynthesis of histidine and purine/pyrimidine nucleotides. This pathway map also shows the Entner-Doudoroff pathway where 6-P-gluconate is dehydrated and then cleaved into pyruvate and glyceraldehyde-3P.

## Modules complete in this genome
PRPP biosynthesis, ribose-5P => PRPP (M00005)
Pentose phosphate pathway, non-oxidative phase, fructose-6P => ribose-5P (M00007)
